Folate Metabolism in Homo sapiens
Subsystem of SK_MEL_2_Zielinski_2017_core (PhysiCelldFBA/dfba_sbml_models), a genome-scale metabolic model of Homo sapiens. It holds 5 reactions and 6 genes.
The model file names no subsystems; reactions are grouped by the subsystem or pathway that their identifiers have in BiGG, VMH, KEGG or MetaCyc, so a group may be only a fragment of its pathway.

1. methylenetetrahydrofolate dehydrogenase (NADP), EC 1.5.1.5
   5,10-Methylenetetrahydrofolate + NADP+ <-> 5,10-Methenyltetrahydrofolate + NADPH  (cytosol)
   Genes: MTHFD1

2. methenyltetrahydrofolate cyclohydrolase, EC 1.5.1.15, 3.5.4.9
   H2O + 5,10-Methenyltetrahydrofolate <-> 10-Formyltetrahydrofolate + H+  (cytosol)
   Genes: MTHFD1 or MTHFD2L or MTHFD2P1

3. formyltetrahydrofolate dehydrogenase, EC 1.5.1.6
   10-Formyltetrahydrofolate + H2O + NADP+ -> CO2 + H+ + NADPH + 5,6,7,8-Tetrahydrofolate  (cytosol)
   Genes: ALDH1L1

4. methylenetetrahydrofolate dehydrogenase (NAD), mitochondrial, EC 1.5.1.15
   5,10-Methylenetetrahydrofolate + NAD+ -> 5,10-Methenyltetrahydrofolate + NADH  (mitochondrion)
   Genes: MTHFD2

5. methenyltetrahydrifikate cyclohydrolase, mitochondrial, EC 1.5.1.15, 3.5.4.9
   H2O + 5,10-Methenyltetrahydrofolate <-> 10-Formyltetrahydrofolate + H+  (mitochondrion)
   Genes: MTHFD1L or MTHFD2

Genes: ALDH1L1, MTHFD1, MTHFD2L, MTHFD2P1, MTHFD1L, MTHFD2